A KEGG organism pathway
Organism: Helicobacter pylori HUP-B14 (Prokaryotes > Bacteria > Campylobacterota > Helicobacter)
Projected from a reference pathway through KEGG orthologs, so not all of it need apply to this organism.

[Reactions]
  Ammonia => L-Glutamine. ATP + L-Glutamate + Ammonia <=> ADP + Orthophosphate + L-Glutamine (R00253, EC 6.3.1.2). Catalysed by glutamine synthetase: HPB14_04020.
  L-Glutamate <=> Ammonia. L-Glutamate + NADP+ + H2O <=> 2-Oxoglutarate + Ammonia + NADPH + H+ (R00248, EC 1.4.1.4). Catalysed by glutamate dehydrogenase (NADP+): HPB14_05010.
  CO2 => HCO3-. HCO3- + H+ <=> CO2 + H2O (R10092, EC 4.2.1.1). Catalysed by carbonic anhydrase: HPB14_00020; carbonic anhydrase: HPB14_05620.
  2-Nitropropane => Nitrite. Ethylnitronate + Oxygen + Reduced FMN <=> Acetaldehyde + Nitrite + FMN + H2O (R00025, EC 1.13.12.16). Catalysed by nitronate monooxygenase: HPB14_02800.
  Formamide => Ammonia + Formate. Formamide + H2O <=> Formate + Ammonia (R00524, EC 3.5.1.49). Catalysed by formamidase: amiF (HPB14_05875).

The pathway described above: Nitrogen metabolism - Helicobacter pylori HUP-B14
KEGG pathway hcn00910
Class: Metabolism > Energy metabolism
